Alcanivorax-pacificus (paromita98/RECONSTRUCTION-OF-GENOME-SCALE-METABOLIC-MODEL): ethylmalonyl-CoA pathway
Organism: Isoalcanivorax pacificus
15 reactions and 9 genes.

- 2 Acetyl-CoA <-> CoA + Acetoacetyl-CoA in the cytosol. Acetyl-CoA:acetyl-CoA C-acetyltransferase (EC 2.3.1.16, 2.3.1.9), encoded by NZ_CP004387_1_1227813_1226635 or NZ_CP004387_1_124381_123227 or NZ_CP004387_1_2464386_2463169 or NZ_CP004387_1_2850928_2852100 or NZ_CP004387_1_2972515_2971325.
- H+ + NADPH + Acetoacetyl-CoA -> NADP + (R)-3-Hydroxybutanoyl-CoA in the cytosol. (R)-3-Hydroxybutanoyl-CoA:NADP+ oxidoreductase (EC 1.1.1.36), encoded by NZ_CP004387_1_2462977_2460977 or NZ_CP004387_1_2848754_2850901.
- (R)-3-Hydroxybutanoyl-CoA <-> H2O + Crotonyl-CoA in the cytosol. (3R)-3-Hydroxybutanoyl-CoA hydro-lyase (EC 4.2.1.150), no gene assigned.
- (S)-3-Hydroxybutyryl-CoA <-> H2O + Crotonyl-CoA in the cytosol. (S)-3-Hydroxybutanoyl-CoA hydro-lyase (EC 4.2.1.150), no gene assigned.
- H2O + H+ + Crotonyl-CoA <-> 3-Hydroxybutanoyl-CoA in the cytosol. rxn03874 (EC 4.2.1.150), no gene assigned.
- 2 H+ + NADPH + Acetoacetyl-CoA -> NADP + 3-Hydroxybutanoyl-CoA in the cytosol. (S)-3-Hydroxybutanoyl-CoA:NADP+ oxidoreductase (EC 1.1.1.36), encoded by NZ_CP004387_1_2462977_2460977 or NZ_CP004387_1_2848754_2850901.
- NAD + M_3_Hydroxybutyryl_CoA <-> 2 H+ + NADH + Acetoacetyl-CoA in the cytosol. 3_Hydroxybutyryl_CoA_reductase (EC 1.1.1.36), encoded by NZ_CP004387_1_2462977_2460977 or NZ_CP004387_1_2848754_2850901.
- Acetyl-CoA + Butyryl-CoA <-> CoA + 3-Oxohexanoyl-CoA in the cytosol. butanoyl-CoA:acetyl-CoA C-butanoyltransferase (EC 2.3.1.16), no gene assigned.
- H+ + NADPH + 3-Oxohexanoyl-CoA <-> NADP + (R)-Hydroxyhexanoyl-CoA in the cytosol. (3R)-3-Hydroxyacyl-CoA:NADP+ oxidoreductase (EC 1.1.1.36), encoded by NZ_CP004387_1_2462977_2460977 or NZ_CP004387_1_2848754_2850901.
- ATP + CoA + L-Malate -> Phosphate + ADP + Malyl-CoA in the cytosol. (S)-Malate:CoA ligase (ADP-forming) (EC 6.2.1.9), encoded by NZ_CP004387_1_1789479_1790621 and NZ_CP004387_1_1790645_1791502.
- NADP + (R)-3-Hydroxyacyl-CoA <-> H+ + NADPH + 3-Oxoacyl-CoA in the cytosol. (3R)-3-Hydroxyacyl-CoA:NADP+ oxidoreductase (EC 1.1.1.36), encoded by NZ_CP004387_1_2462977_2460977 or NZ_CP004387_1_2848754_2850901.
- H+ + NADPH + 3-Oxodecanoyl-CoA <-> NADP + (R)-Hydroxydecanoyl-CoA in the cytosol. (3R)-3-Hydroxyacyl-CoA:NADP+ oxidoreductase (EC 1.1.1.36), encoded by NZ_CP004387_1_2462977_2460977 or NZ_CP004387_1_2848754_2850901.
- H+ + NADPH + 3-Oxododecanoyl-CoA <-> NADP + (R)-3-Hydroxydodecanoyl-CoA in the cytosol. (R)-Hydroxyacyl-CoA:NADP oxidoreductase (EC 1.1.1.36), encoded by NZ_CP004387_1_2462977_2460977 or NZ_CP004387_1_2848754_2850901.
- H+ + NADPH + 3-Oxotetradecanoyl-CoA <-> NADP + (R)-3-hydroxytetradecanoyl-coa in the cytosol. (3R)-3-Hydroxyacyl-CoA:NADP+ oxidoreductase (EC 1.1.1.36), encoded by NZ_CP004387_1_2462977_2460977 or NZ_CP004387_1_2848754_2850901.
- H+ + NADPH + 3-Oxooctanoyl-CoA <-> NADP + (R)-Hydroxyoctanoyl-CoA in the cytosol. (3R)-3-Hydroxyacyl-CoA:NADP+ oxidoreductase (EC 1.1.1.36), encoded by NZ_CP004387_1_2462977_2460977 or NZ_CP004387_1_2848754_2850901.